AGORA2 Streptococcus pneumoniae GA02506: Heme synthesis
Organism: Streptococcus pneumoniae GA02506
7 reactions and 2 genes.

- Fe2+ + Protoporphyrin -> 2 H+ + Protoheme in the cytosol. Ferrochelatase, Cytosol, encoded by CN78_RS07650.
- L-Glutamate 1-semialdehyde <-> 5-Amino-4-oxopentanoate in the cytosol. glutamate-1-semialdehyde aminotransferase (EC 5.4.3.8), no gene assigned.
- 2 5-Amino-4-oxopentanoate -> 2 H2O + H+ + Porphobilinogen in the cytosol. Porphobilinogen Synthase (EC 4.2.1.24), no gene assigned.
- H2O + 4 Porphobilinogen -> Hydroxymethylbilane + 4 Ammonium in the cytosol. Hydroxymethylbilane Synthase (EC 2.5.1.61, 4.3.1.8), no gene assigned.
- Hydroxymethylbilane -> H2O + Uroporphyrinogen III in the cytosol. Uroporphyrinogen-Iii Synthase (EC 4.2.1.75), no gene assigned.
- 4 H+ + Uroporphyrinogen III -> 4 CO2 + Coproporphyrinogen III in the cytosol. Uroporphyrinogen Decarboxylase (Uroporphyrinogen Iii) (EC 4.1.1.37), no gene assigned.
- Coproporphyrinogen III + 2 H+ + O2 -> 2 CO2 + 2 H2O + Protoporphyrinogen IX in the cytosol. Coproporphyrinogen Oxidase (O2 Required) (EC 1.3.3.3), encoded by CN78_RS09230.